One subsystem of 364410.3 (emmamglass/ProbioticsAndWomensHealth), a genome-scale metabolic model of Granulibacter bethesdensis: 3 reactions and 3 genes.
The model file names no subsystems; reactions are grouped by the subsystem or pathway that their identifiers have in BiGG, VMH, KEGG or MetaCyc, so a group may be only a fragment of its pathway.
The model names genes by KEGG entries, such as gbh:GbCGDNIH2_2139. These are probably homologs, not this organism's own genes.

- ATP + D-Ribulose5-phosphate <-> D-Ribulose 1,5-bisphosphate + ADP + H+ in the cytosol. 5-phosphoribulose kinase (EC 2.7.1.19), encoded by gbh:GbCGDNIH2_2139.
- D-fructose-6-phosphate + Glyceraldehyde3-phosphate <-> D-Xylulose5-phosphate + D-Erythrose4-phosphate in the cytosol. Transketolase, Putative (EC 2.2.1.1), encoded by gbc:GbCGDNIH3_0856.
- Glycerone-phosphate + D-Erythrose4-phosphate <-> Sedoheptulose 1,7-bisphosphate in the cytosol. Sedoheptulose 1,7-Bisphosphate D-Glyceraldehyde-3-Phosphate-Lyase (EC 4.1.2.-, 4.1.2.13), encoded by gbe:GbCGDNIH1_1090.

Genes: gbh:GbCGDNIH2_2139, gbe:GbCGDNIH1_1090, gbc:GbCGDNIH3_0856

Subsystem: Carbon fixation in photosynthetic organisms